One subsystem of Path2Models BMID000000142287, a genome-scale metabolic model of Xanthomonas citri subsp. citri Aw12879: 2 reactions and 1 gene.
The model assigns no subsystems; reactions are grouped by the KEGG pathway of their KEGG reaction, so a group may be only a fragment of its pathway. Arrows are two-way because the pipeline did not curate directions.

reaction | equation | compartment | EC | gene rule | PMID
R07859 | alpha-linolenate + 1-acylglycerophosphocholine ⇌ a 1,2-diacyl-sn-glycero-3-phosphocholine + H2O | intracellular | 3.1.1.4 | XCAW_02880 | -
R07860 | 2-acylglycerophosphocholine + alpha-linolenate ⇌ a 1,2-diacyl-sn-glycero-3-phosphocholine + H2O | intracellular | 3.1.1.32 | XCAW_02880 | -

Subsystem: alpha-Linolenic acid metabolism